# Bacterial chemotaxis - Bacillus sp. WR11
KEGG pathway bawr02030
Organism: Bacillus sp. WR11 (Prokaryotes > Bacteria > Bacilli > Bacillus)
Derived from the reference map by orthology, which does not show that the pathway is active here.
Only part of this genome's gene assignments is listed here.
Class: Cellular Processes > Cell motility

Interactions and regulation (reference wiring, genes placed by orthology):
- Key: -> activation, -| inhibition, => induced expression, =| repressed expression, --- binding, -+- dissociation, ..> indirect effect, -/- lost interaction, ... state change.
- D9C22_09610 [cheY] ..> fliM
- fliM ..> motP
- D-Ribose -> rbsB

Genes:
- fliM (D9C22_08715): flagellar motor switch protein FliM [K02416]
- motP (D9C22_15890): flagellar motor protein MotP [K02556]
- D9C22_09610: two-component system response regulator [K03413]
- rbsB (D9C22_19300): ribose transport system substrate-binding protein [K10439]
